Cell Envelope Biosynthesis in Phaeobacter gallaeciensis JL2886
Subsystem of EMBL GEMs Phaeobacter gallaeciensis JL2886, a genome-scale metabolic model of Phaeobacter gallaeciensis JL2886. It holds 118 reactions and 37 genes.
The model file names no subsystems; reactions are grouped by the subsystem or pathway that their identifiers have in BiGG, VMH, KEGG or MetaCyc, so a group may be only a fragment of its pathway.

reaction | equation | compartment | EC | gene rule | PMID
3OAR40: 3-oxoacyl-[acyl-carrier-protein] reductase (n-C4:0) | Acetoacetyl-ACP + H+ + NADPH <-> (3R)-3-Hydroxyacyl-[acyl-carrier protein] + NADP+ | cytosol | 1.1.1.100 | WP_065270419.1 or WP_065271262.1 or WP_065271432.1 or WP_065272488.1 or WP_065272957.1 | -
3HAD40: 3-hydroxyacyl-[acyl-carrier-protein] dehydratase (n-C4:0) | (3R)-3-Hydroxyacyl-[acyl-carrier protein] -> But-2-enoyl-[acyl-carrier protein] + H2O | cytosol | 4.2.1.58 | WP_065272318.1 or WP_065273432.1 | -
EAR40x: Enoyl-[acyl-carrier-protein] reductase (NADH) (n-C4:0) | But-2-enoyl-[acyl-carrier protein] + H+ + NADH -> Butyryl-ACP (n-C4:0ACP) + NAD+ | cytosol | 2.3.1.- | WP_065270165.1 or WP_065272315.1 | -
3OAS60: 3-oxoacyl-[acyl-carrier-protein] synthase (n-C6:0) | Butyryl-ACP (n-C4:0ACP) + H+ + Malonyl-[acyl-carrier protein] -> 3-Oxohexanoyl-[acyl-carrier protein] + Acyl carrier protein + CO2 | cytosol | 2.3.1.86 | WP_065270264.1 or WP_065270418.1 or WP_065272316.1 or WP_065272917.1 or WP_065273244.1 | -
3OAR60: 3-oxoacyl-[acyl-carrier-protein] reductase (n-C6:0) | 3-Oxohexanoyl-[acyl-carrier protein] + H+ + NADPH <-> (R)-3-Hydroxyhexanoyl-[acyl-carrier protein] + NADP+ | cytosol | 2.3.1.86 | WP_065270419.1 or WP_065271262.1 or WP_065271432.1 or WP_065272488.1 or WP_065272957.1 | -
3HAD60: 3-hydroxyacyl-[acyl-carrier-protein] dehydratase (n-C6:0) | (R)-3-Hydroxyhexanoyl-[acyl-carrier protein] -> H2O + Trans-Hex-2-enoyl-[acyl-carrier protein] | cytosol | 4.2.1.59 | WP_065272318.1 or WP_065273432.1 | -
EAR60x: Enoyl-[acyl-carrier-protein] reductase (NADH) (n-C6:0) | H+ + NADH + Trans-Hex-2-enoyl-[acyl-carrier protein] -> Hexanoyl-ACP (n-C6:0ACP) + NAD+ | cytosol | 2.3.1.- | WP_065270165.1 or WP_065272315.1 | -
3OAS80: 3-oxoacyl-[acyl-carrier-protein] synthase (n-C8:0) | H+ + Hexanoyl-ACP (n-C6:0ACP) + Malonyl-[acyl-carrier protein] -> 3-Oxooctanoyl-[acyl-carrier protein] + Acyl carrier protein + CO2 | cytosol | 2.3.1.86 | WP_065270264.1 or WP_065270418.1 or WP_065272316.1 or WP_065272917.1 or WP_065273244.1 | -
3OAR80: 3-oxoacyl-[acyl-carrier-protein] reductase (n-C8:0) | 3-Oxooctanoyl-[acyl-carrier protein] + H+ + NADPH <-> (R)-3-Hydroxyoctanoyl-[acyl-carrier protein] + NADP+ | cytosol | 2.3.1.86 | WP_065270419.1 or WP_065271262.1 or WP_065271432.1 or WP_065272488.1 or WP_065272957.1 | -
3HAD80: 3-hydroxyacyl-[acyl-carrier-protein] dehydratase (n-C8:0) | (R)-3-Hydroxyoctanoyl-[acyl-carrier protein] -> H2O + Trans-Oct-2-enoyl-[acyl-carrier protein] | cytosol | 4.2.1.59 | WP_065272318.1 or WP_065273432.1 | -
EAR80x: Enoyl-[acyl-carrier-protein] reductase (NADH) (n-C8:0) | H+ + NADH + Trans-Oct-2-enoyl-[acyl-carrier protein] -> NAD+ + Octanoyl-ACP (n-C8:0ACP) | cytosol | 2.3.1.- | WP_065270165.1 or WP_065272315.1 | -
3OAS100: 3-oxoacyl-[acyl-carrier-protein] synthase (n-C10:0) | H+ + Malonyl-[acyl-carrier protein] + Octanoyl-ACP (n-C8:0ACP) -> 3-Oxodecanoyl-[acyl-carrier protein] + Acyl carrier protein + CO2 | cytosol | 2.3.1.86 | WP_065270264.1 or WP_065270418.1 or WP_065272316.1 or WP_065272917.1 or WP_065273244.1 | -
3OAR100: 3-oxoacyl-[acyl-carrier-protein] reductase (n-C10:0) | 3-Oxodecanoyl-[acyl-carrier protein] + H+ + NADPH <-> (R)-3-Hydroxydecanoyl-[acyl-carrier protein] + NADP+ | cytosol | 2.3.1.86 | WP_065270419.1 or WP_065271262.1 or WP_065271432.1 or WP_065272488.1 or WP_065272957.1 | -
3HAD100: 3-hydroxyacyl-[acyl-carrier-protein] dehydratase (n-C10:0) | (R)-3-Hydroxydecanoyl-[acyl-carrier protein] -> H2O + Trans-Dec-2-enoyl-[acyl-carrier protein] | cytosol | 4.2.1.59 | WP_065272318.1 or WP_065273432.1 | -
EAR100x: Enoyl-[acyl-carrier-protein] reductase (NADH) (n-C10:0) | H+ + NADH + Trans-Dec-2-enoyl-[acyl-carrier protein] -> Decanoyl-ACP (n-C10:0ACP) + NAD+ | cytosol | 2.3.1.- | WP_065270165.1 or WP_065272315.1 | -
3OAS120: 3-oxoacyl-[acyl-carrier-protein] synthase (n-C12:0) | Decanoyl-ACP (n-C10:0ACP) + H+ + Malonyl-[acyl-carrier protein] -> 3-Oxododecanoyl-[acyl-carrier protein] + Acyl carrier protein + CO2 | cytosol | 2.3.1.86 | WP_065270264.1 or WP_065270418.1 or WP_065272316.1 or WP_065272917.1 or WP_065273244.1 | -
3OAR120: 3-oxoacyl-[acyl-carrier-protein] reductase (n-C12:0) | 3-Oxododecanoyl-[acyl-carrier protein] + H+ + NADPH <-> (R)-3-Hydroxydodecanoyl-[acyl-carrier protein] + NADP+ | cytosol | 2.3.1.86 | WP_065270419.1 or WP_065271262.1 or WP_065271432.1 or WP_065272488.1 or WP_065272957.1 | -
3HAD120: 3-hydroxyacyl-[acyl-carrier-protein] dehydratase (n-C12:0) | (R)-3-Hydroxydodecanoyl-[acyl-carrier protein] -> H2O + Trans-Dodec-2-enoyl-[acyl-carrier protein] | cytosol | 4.2.1.59 | WP_065272318.1 or WP_065273432.1 | -
EAR120x: Enoyl-[acyl-carrier-protein] reductase (NADH) (n-C12:0) | H+ + NADH + Trans-Dodec-2-enoyl-[acyl-carrier protein] -> Dodecanoyl-ACP (n-C12:0ACP) + NAD+ | cytosol | 2.3.1.- | WP_065270165.1 or WP_065272315.1 | -
3OAS140: 3-oxoacyl-[acyl-carrier-protein] synthase (n-C14:0) | Dodecanoyl-ACP (n-C12:0ACP) + H+ + Malonyl-[acyl-carrier protein] -> 3-Oxotetradecanoyl-[acyl-carrier protein] + Acyl carrier protein + CO2 | cytosol | 2.3.1.86 | WP_065270264.1 or WP_065270418.1 or WP_065272316.1 or WP_065272917.1 or WP_065273244.1 | -
3OAR140: 3-oxoacyl-[acyl-carrier-protein] reductase (n-C14:0) | 3-Oxotetradecanoyl-[acyl-carrier protein] + H+ + NADPH <-> (R)-3-Hydroxytetradecanoyl-[acyl-carrier protein] + NADP+ | cytosol | 2.3.1.86 | WP_065270419.1 or WP_065271262.1 or WP_065271432.1 or WP_065272488.1 or WP_065272957.1 | -
3HAD140: 3-hydroxyacyl-[acyl-carrier-protein] dehydratase (n-C14:0) | (R)-3-Hydroxytetradecanoyl-[acyl-carrier protein] -> H2O + Trans-Tetradec-2-enoyl-[acyl-carrier protein] | cytosol | 4.2.1.59 | WP_065272318.1 or WP_065273432.1 | -
EAR140x: Enoyl-[acyl-carrier-protein] reductase (NADH) (n-C14:0) | H+ + NADH + Trans-Tetradec-2-enoyl-[acyl-carrier protein] -> Myristoyl-ACP (n-C14:0ACP) + NAD+ | cytosol | 2.3.1.- | WP_065270165.1 or WP_065272315.1 | -
3OAS160: 3-oxoacyl-[acyl-carrier-protein] synthase (n-C16:0) | H+ + Malonyl-[acyl-carrier protein] + Myristoyl-ACP (n-C14:0ACP) -> 3-Oxohexadecanoyl-[acyl-carrier protein] + Acyl carrier protein + CO2 | cytosol | 2.3.1.86 | WP_065270264.1 or WP_065270418.1 or WP_065272316.1 or WP_065272917.1 or WP_065273244.1 | -
3OAR160: 3-oxoacyl-[acyl-carrier-protein] reductase (n-C16:0) | 3-Oxohexadecanoyl-[acyl-carrier protein] + H+ + NADPH <-> R-3-hydroxypalmitoyl-[acyl-carrier protein] + NADP+ | cytosol | 2.3.1.86 | WP_065270419.1 or WP_065271262.1 or WP_065271432.1 or WP_065272488.1 or WP_065272957.1 | -
3HAD160: 3-hydroxyacyl-[acyl-carrier-protein] dehydratase (n-C16:0) | R-3-hydroxypalmitoyl-[acyl-carrier protein] -> H2O + Trans-Hexadec-2-enoyl-[acyl-carrier protein] | cytosol | 4.2.1.59 | WP_065272318.1 or WP_065273432.1 | -
EAR160x: Enoyl-[acyl-carrier-protein] reductase (NADH) (n-C16:0) | H+ + NADH + Trans-Hexadec-2-enoyl-[acyl-carrier protein] -> NAD+ + Palmitoyl-ACP (n-C16:0ACP) | cytosol | 1.3.1.9 | WP_065270165.1 or WP_065272315.1 | -
3OAS180: 3-oxoacyl-[acyl-carrier-protein] synthase (n-C18:0) | H+ + Malonyl-[acyl-carrier protein] + Palmitoyl-ACP (n-C16:0ACP) -> 3-Oxooctadecanoyl-[acyl-carrier protein] + Acyl carrier protein + CO2 | cytosol | 2.3.1.41 | WP_065270264.1 or WP_065270418.1 or WP_065272316.1 or WP_065272917.1 or WP_065273244.1 | -
3OAR180: 3-oxoacyl-[acyl-carrier-protein] reductase (n-C18:0) | 3-Oxooctadecanoyl-[acyl-carrier protein] + H+ + NADPH <-> (R)-3-Hydroxyoctadecanoyl-[acyl-carrier protein] + NADP+ | cytosol | 1.1.1.100 | WP_065270419.1 or WP_065271262.1 or WP_065271432.1 or WP_065272488.1 or WP_065272957.1 | -
3HAD180: 3-hydroxyacyl-[acyl-carrier-protein] dehydratase (n-C18:0) | (R)-3-Hydroxyoctadecanoyl-[acyl-carrier protein] -> H2O + Trans-octadec-2-enoyl-[acyl-carrier protein] | cytosol | 4.2.1.61 | WP_065272318.1 or WP_065273432.1 | -
EAR180x: Enoyl-[acyl-carrier-protein] reductase (NADH) (n-C18:0) | H+ + NADH + Trans-octadec-2-enoyl-[acyl-carrier protein] -> NAD+ + Octadecanoyl-ACP (n-C18:0ACP) | cytosol | 1.3.1.9 | WP_065270165.1 or WP_065272315.1 | -
EAR180y: Enoyl-[acyl-carrier-protein] reductase (NADPH) (n-C18:0) | H+ + NADPH + Trans-octadec-2-enoyl-[acyl-carrier protein] -> NADP+ + Octadecanoyl-ACP (n-C18:0ACP) | cytosol | 1.3.1.10 | WP_065270165.1 or WP_065272315.1 | -
AACPS1: Acyl-[acyl-carrier-protein] synthetase (n-C14:0) | Acyl carrier protein + ATP + Tetradecanoate (n-C14:0) -> AMP + Myristoyl-ACP (n-C14:0ACP) + Diphosphate | cytosol | 6.2.1.20 | WP_065270954.1 | -
AACPS2: Acyl-[acyl-carrier-protein] synthetase  (n-C14:1) | Acyl carrier protein + ATP + Tetradecenoate (n-C14:1) -> AMP + Diphosphate + Cis-tetradec-7-enoyl-[acyl-carrier protein] (n-C14:1) | cytosol | 6.2.1.20 | WP_065270954.1 | -
3OAS161: 3-oxoacyl-[acyl-carrier-protein] synthase (n-C16:1) | H+ + Malonyl-[acyl-carrier protein] + Cis-tetradec-7-enoyl-[acyl-carrier protein] (n-C14:1) -> 3-oxo-cis-palm-9-eoyl-[acyl-carrier protein] + Acyl carrier protein + CO2 | cytosol | 2.3.1.41 | WP_065270264.1 or WP_065270418.1 or WP_065272316.1 or WP_065272917.1 or WP_065273244.1 | -
3OAR161: 3-oxoacyl-[acyl-carrier-protein] reductase (n-C16:1) | 3-oxo-cis-palm-9-eoyl-[acyl-carrier protein] + H+ + NADPH -> (R)-3-hydroxy-cis-palm-9-eoyl-[acyl-carrier protein] + NADP+ | cytosol | 1.1.1.100 | WP_065270419.1 or WP_065271262.1 or WP_065271432.1 or WP_065272488.1 or WP_065272957.1 | -
3HAD161: 3-hydroxyacyl-[acyl-carrier-protein] dehydratase (n-C16:1) | (R)-3-hydroxy-cis-palm-9-eoyl-[acyl-carrier protein] -> H2O + Trans-3-cis-9-palmitoleoyl-[acyl-carrier protein] | cytosol | 4.2.1.61 | WP_065272318.1 or WP_065273432.1 | -
EAR161x: Enoyl-[acyl-carrier-protein] reductase (NADH) (n-C16:1) | H+ + NADH + Trans-3-cis-9-palmitoleoyl-[acyl-carrier protein] -> Cis-hexadec-9-enoyl-[acyl-carrier protein] (n-C16:1) + NAD+ | cytosol | 1.3.1.9 | WP_065270165.1 or WP_065272315.1 | -
3OAS181: 3-oxoacyl-[acyl-carrier-protein] synthase (n-C18:1) | H+ + Cis-hexadec-9-enoyl-[acyl-carrier protein] (n-C16:1) + Malonyl-[acyl-carrier protein] -> 3-oxo-cis-vacc-11-enoyl-[acyl-carrier protein] + Acyl carrier protein + CO2 | cytosol | 2.3.1.179 | WP_065270264.1 or WP_065270418.1 or WP_065272316.1 or WP_065272917.1 or WP_065273244.1 | -
3OAR181: 3-oxoacyl-[acyl-carrier-protein] reductase (n-C18:1) | 3-oxo-cis-vacc-11-enoyl-[acyl-carrier protein] + H+ + NADPH -> (R)-3-hydroxy-cis-vacc-11-enoyl-[acyl-carrier protein] + NADP+ | cytosol | 1.1.1.100 | WP_065270419.1 or WP_065271262.1 or WP_065271432.1 or WP_065272488.1 or WP_065272957.1 | -
3HAD181: 3-hydroxyacyl-[acyl-carrier-protein] dehydratase (n-C18:1) | (R)-3-hydroxy-cis-vacc-11-enoyl-[acyl-carrier protein] -> H2O + Trans-3-cis-11-vacceoyl-[acyl-carrier protein] | cytosol | 4.2.1.61 | WP_065272318.1 or WP_065273432.1 | -
EAR181x: Enoyl-[acyl-carrier-protein] reductase (NADH) (n-C18:1) | H+ + NADH + Trans-3-cis-11-vacceoyl-[acyl-carrier protein] -> NAD+ + Cis-octadec-11-enoyl-[acyl-carrier protein] (n-C18:1) | cytosol | 1.3.1.9 | WP_065270165.1 or WP_065272315.1 | -
EAR181y: Enoyl-[acyl-carrier-protein] reductase (NADPH) (n-C18:1) | H+ + NADPH + Trans-3-cis-11-vacceoyl-[acyl-carrier protein] -> NADP+ + Cis-octadec-11-enoyl-[acyl-carrier protein] (n-C18:1) | cytosol | 1.3.1.10 | WP_065270165.1 or WP_065272315.1 | -
AACPS3: Acyl-[acyl-carrier-protein] synthetase  (n-C16:0) | Acyl carrier protein + ATP + Hexadecanoate (n-C16:0) -> AMP + Palmitoyl-ACP (n-C16:0ACP) + Diphosphate | cytosol | 6.2.1.20 | WP_065270954.1 | -
AACPS4: Acyl-[acyl-carrier-protein] synthetase  (n-C16:1) | Acyl carrier protein + ATP + Hexadecenoate (n-C16:1) -> AMP + Cis-hexadec-9-enoyl-[acyl-carrier protein] (n-C16:1) + Diphosphate | cytosol | - | WP_065270954.1 | -
AACPS5: Acyl-[acyl-carrier-protein] synthetase  (n-C18:1) | Acyl carrier protein + ATP + Octadecenoate (n-C18:1) -> AMP + Cis-octadec-11-enoyl-[acyl-carrier protein] (n-C18:1) + Diphosphate | cytosol | - | WP_065270954.1 | -
AACPS6: Acyl-[acyl-carrier-protein] synthetase  (n-C18:0) | Acyl carrier protein + ATP + Octadecanoate (n-C18:0) -> AMP + Octadecanoyl-ACP (n-C18:0ACP) + Diphosphate | cytosol | 6.2.1.20 | WP_065270954.1 | -
AACPS7: Acyl-[acyl-carrier-protein] synthetase  (n-C12:0) | Acyl carrier protein + ATP + Dodecanoate (n-C12:0) -> AMP + Dodecanoyl-ACP (n-C12:0ACP) + Diphosphate | cytosol | 6.2.1. | WP_065270954.1 | -
AACPS8: Acyl-[acyl-carrier-protein] synthetase  (n-C10:0) | Acyl carrier protein + ATP + Decanoate (n-C10:0) -> AMP + Decanoyl-ACP (n-C10:0ACP) + Diphosphate | cytosol | 6.2.1.20 | WP_065270954.1 | -
AACPS9: Acyl-[acyl-carrier-protein] synthetase  (n-C8:0) | Acyl carrier protein + ATP + Octanoate (n-C8:0) -> AMP + Octanoyl-ACP (n-C8:0ACP) + Diphosphate | cytosol | 6.2.1. | WP_065270954.1 | -
EAR161y: Enoyl-[acyl-carrier-protein] reductase (NADPH) (n-C16:1) | H+ + NADPH + Trans-3-cis-9-palmitoleoyl-[acyl-carrier protein] -> Cis-hexadec-9-enoyl-[acyl-carrier protein] (n-C16:1) + NADP+ | cytosol | 1.3.1.10 | WP_065270165.1 or WP_065272315.1 | -
EAR160y: Enoyl-[acyl-carrier-protein] reductase (NADPH) (n-C16:0) | H+ + NADPH + Trans-Hexadec-2-enoyl-[acyl-carrier protein] -> NADP+ + Palmitoyl-ACP (n-C16:0ACP) | cytosol | 1.3.1.10 | WP_065270165.1 or WP_065272315.1 | -
EAR140y: Enoyl-[acyl-carrier-protein] reductase (NADPH) (n-C14:0) | H+ + NADPH + Trans-Tetradec-2-enoyl-[acyl-carrier protein] -> Myristoyl-ACP (n-C14:0ACP) + NADP+ | cytosol | 2.3.1.86 | WP_065270165.1 or WP_065272315.1 | -
EAR120y: Enoyl-[acyl-carrier-protein] reductase (NADPH) (n-C12:0) | H+ + NADPH + Trans-Dodec-2-enoyl-[acyl-carrier protein] -> Dodecanoyl-ACP (n-C12:0ACP) + NADP+ | cytosol | 2.3.1.86 | WP_065270165.1 or WP_065272315.1 | -
EAR100y: Enoyl-[acyl-carrier-protein] reductase (NADPH) (n-C10:0) | H+ + NADPH + Trans-Dec-2-enoyl-[acyl-carrier protein] -> Decanoyl-ACP (n-C10:0ACP) + NADP+ | cytosol | 2.3.1.86 | WP_065270165.1 or WP_065272315.1 | -
T2DECAI: Trans-2-decenoyl-ACP isomerase | Trans-Dec-2-enoyl-[acyl-carrier protein] <-> Cis-dec-3-enoyl-[acyl-carrier protein] (n-C10:1) | cytosol | - | WP_065272318.1 or WP_065273432.1 | -
3OAS121: 3-oxoacyl-[acyl-carrier-protein] synthase (n-C12:1) | Cis-dec-3-enoyl-[acyl-carrier protein] (n-C10:1) + H+ + Malonyl-[acyl-carrier protein] -> 3-oxo-cis-dodec-5-enoyl-[acyl-carrier protein] + Acyl carrier protein + CO2 | cytosol | 2.3.1.41 | WP_065270264.1 or WP_065270418.1 or WP_065272316.1 or WP_065272917.1 or WP_065273244.1 | -
3OAR121: 3-oxoacyl-[acyl-carrier-protein] reductase (n-C12:1) | 3-oxo-cis-dodec-5-enoyl-[acyl-carrier protein] + H+ + NADPH -> (R)-3-hydroxy-cis-dodec-5-enoyl-[acyl-carrier protein] + NADP+ | cytosol | 1.1.1.100 | WP_065270419.1 or WP_065271262.1 or WP_065271432.1 or WP_065272488.1 or WP_065272957.1 | -
3HAD121: 3-hydroxyacyl-[acyl-carrier-protein] dehydratase (n-C12:1) | (R)-3-hydroxy-cis-dodec-5-enoyl-[acyl-carrier protein] -> H2O + Trans-3-cis-5-dodecenoyl-[acyl-carrier protein] | cytosol | 4.2.1.61 | WP_065272318.1 or WP_065273432.1 | -
EAR121x: Enoyl-[acyl-carrier-protein] reductase (NADH) (n-C12:1) | H+ + NADH + Trans-3-cis-5-dodecenoyl-[acyl-carrier protein] -> Cis-dodec-5-enoyl-[acyl-carrier protein] (n-C12:1) + NAD+ | cytosol | 1.3.1.9 | WP_065270165.1 or WP_065272315.1 | -
3OAS141: 3-oxoacyl-[acyl-carrier-protein] synthase (n-C14:1) | Cis-dodec-5-enoyl-[acyl-carrier protein] (n-C12:1) + H+ + Malonyl-[acyl-carrier protein] -> 3-oxo-cis-myristol-7-eoyl-[acyl-carrier protein] + Acyl carrier protein + CO2 | cytosol | 2.3.1.41 | WP_065270264.1 or WP_065270418.1 or WP_065272316.1 or WP_065272917.1 or WP_065273244.1 | -
3OAR141: 3-oxoacyl-[acyl-carrier-protein] reductase (n-C14:1) | 3-oxo-cis-myristol-7-eoyl-[acyl-carrier protein] + H+ + NADPH -> (R)-3-hydroxy-cis-myristol-7-eoyl-[acyl-carrier protein] + NADP+ | cytosol | 1.1.1.100 | WP_065270419.1 or WP_065271262.1 or WP_065271432.1 or WP_065272488.1 or WP_065272957.1 | -
3HAD141: 3-hydroxyacyl-[acyl-carrier-protein] dehydratase (n-C14:1) | (R)-3-hydroxy-cis-myristol-7-eoyl-[acyl-carrier protein] -> H2O + Trans-3-cis-7-myristoleoyl-[acyl-carrier protein] | cytosol | 4.2.1.61 | WP_065272318.1 or WP_065273432.1 | -
EAR141x: Enoyl-[acyl-carrier-protein] reductase (NADH) (n-C14:1) | H+ + NADH + Trans-3-cis-7-myristoleoyl-[acyl-carrier protein] -> NAD+ + Cis-tetradec-7-enoyl-[acyl-carrier protein] (n-C14:1) | cytosol | 1.3.1.9 | WP_065270165.1 or WP_065272315.1 | -
EAR141y: Enoyl-[acyl-carrier-protein] reductase (NADPH) (n-C14:1) | H+ + NADPH + Trans-3-cis-7-myristoleoyl-[acyl-carrier protein] -> NADP+ + Cis-tetradec-7-enoyl-[acyl-carrier protein] (n-C14:1) | cytosol | 1.3.1.10 | WP_065270165.1 or WP_065272315.1 | -
EAR121y: Enoyl-[acyl-carrier-protein] reductase (NADPH) (n-C12:1) | H+ + NADPH + Trans-3-cis-5-dodecenoyl-[acyl-carrier protein] -> Cis-dodec-5-enoyl-[acyl-carrier protein] (n-C12:1) + NADP+ | cytosol | 1.3.1.10 | WP_065270165.1 or WP_065272315.1 | -
EAR80y: Enoyl-[acyl-carrier-protein] reductase (NADPH) (n-C8:0) | H+ + NADPH + Trans-Oct-2-enoyl-[acyl-carrier protein] -> NADP+ + Octanoyl-ACP (n-C8:0ACP) | cytosol | 2.3.1.86 | WP_065270165.1 or WP_065272315.1 | -
EAR60y: Enoyl-[acyl-carrier-protein] reductase (NADPH) (n-C6:0) | H+ + NADPH + Trans-Hex-2-enoyl-[acyl-carrier protein] -> Hexanoyl-ACP (n-C6:0ACP) + NADP+ | cytosol | 2.3.1.86 | WP_065270165.1 or WP_065272315.1 | -
EAR40y: Enoyl-[acyl-carrier-protein] reductase (NADPH) (n-C4:0) | But-2-enoyl-[acyl-carrier protein] + H+ + NADPH -> Butyryl-ACP (n-C4:0ACP) + NADP+ | cytosol | 2.3.1.86 | WP_065270165.1 or WP_065272315.1 | -
ALAALAr: D-alanine-D-alanine ligase (reversible) | 2 D-Alanine + ATP <-> ADP + D-Alanyl-D-alanine + H+ + Phosphate | cytosol | 6.3.2.4 | WP_065273053.1 | -
UGMDDS: UDP-N-acetylmuramoyl-L-alanyl-D-glutamyl-meso-2,6-diaminopimeloyl-D-alanyl-D-alanine synthetase | D-Alanyl-D-alanine + ATP + UDP-N-acetylmuramoyl-L-alanyl-D-gamma-glutamyl-meso-2,6-diaminopimelate -> ADP + H+ + Phosphate + UDP-N-acetylmuramoyl-L-alanyl-D-glutamyl-meso-2,6-diaminopimeloyl-D-alanyl-D-alanine | cytosol | 6.3.2.10 | WP_065273044.1 | -
PAPPT3: Phospho-N-acetylmuramoyl-pentapeptide-transferase (meso-2,6-diaminopimelate) | Undecaprenyl phosphate + UDP-N-acetylmuramoyl-L-alanyl-D-glutamyl-meso-2,6-diaminopimeloyl-D-alanyl-D-alanine -> Undecaprenyl-diphospho-N-acetylmuramoyl-L-alanyl-D-glutamyl-meso-2,6-diaminopimeloyl-D-alanyl-D-alanine + UMP | cytosol | 2.7.8.13 | WP_065273045.1 | -
UAGPT3: UDP-N-acetylglucosamine-N-acetylmuramyl-(pentapeptide)pyrophosphoryl-undecaprenol N-acetylglucosamine transferase | UDP-N-acetyl-D-glucosamine + Undecaprenyl-diphospho-N-acetylmuramoyl-L-alanyl-D-glutamyl-meso-2,6-diaminopimeloyl-D-alanyl-D-alanine -> H+ + Undecaprenyl-diphospho-N-acetylmuramoyl-(N-acetylglucosamine)-L-ala-D-glu-meso-2,6-diaminopimeloyl-D-ala-D-ala + UDP | cytosol | 2.4.1.227 | WP_065273048.1 | -
ETHAAL: Ethanolamine ammonia-lyase | Ethanolamine -> Acetaldehyde + Ammonium | cytosol | 4.3.1.7 | - | -
FACOAL100t2pp: Fatty-acid-CoA ligase (decanoate transport via vectoral Co-A coupling) | ATP [cytosol] + CoA [cytosol] + Decanoate (n-C10:0) [periplasm] + H+ [periplasm] -> AMP [cytosol] + Decanoyl-CoA (n-C10:0CoA) [cytosol] + H+ [cytosol] + Diphosphate [cytosol] | several | - | WP_065270623.1 or WP_065271708.1 or WP_065272116.1 | -
FACOAE100: Fatty-acid-CoA thioesterase (decanoate) | Decanoyl-CoA (n-C10:0CoA) + H2O -> CoA + Decanoate (n-C10:0) + H+ | cytosol | 3.1.2.2 | WP_065270289.1 | -
FACOAL120t2pp: Fatty-acid-CoA ligase (dodecanoate transport via vectoral Co-A coupling) | ATP [cytosol] + CoA [cytosol] + Dodecanoate (n-C12:0) [periplasm] + H+ [periplasm] -> AMP [cytosol] + Dodecanoyl-CoA (n-C12:0CoA) [cytosol] + H+ [cytosol] + Diphosphate [cytosol] | several | - | WP_065270623.1 or WP_065271708.1 or WP_065272116.1 | -
FACOAE120: Fatty-acid-CoA thioesterase (dodecanoate) | Dodecanoyl-CoA (n-C12:0CoA) + H2O -> CoA + Dodecanoate (n-C12:0) + H+ | cytosol | 3.1.2.2 | WP_065270289.1 | -
FACOAL140t2pp: Fatty-acid-CoA ligase (tetradecanoate transport via vectoral Co-A coupling) | ATP [cytosol] + CoA [cytosol] + H+ [periplasm] + Tetradecanoate (n-C14:0) [periplasm] -> AMP [cytosol] + H+ [cytosol] + Diphosphate [cytosol] + Tetradecanoyl-CoA (n-C14:0CoA) [cytosol] | several | - | WP_065270623.1 or WP_065271708.1 or WP_065272116.1 | -
FACOAE140: Fatty-acid-CoA thioesterase (tetradecanoate) | H2O + Tetradecanoyl-CoA (n-C14:0CoA) -> CoA + H+ + Tetradecanoate (n-C14:0) | cytosol | 3.1.2.2 | WP_065270289.1 | -
FACOAL141t2pp: Fatty-acid-CoA ligase (tetradecenoate transport via vectoral Co-A coupling) | ATP [cytosol] + CoA [cytosol] + H+ [periplasm] + Tetradecenoate (n-C14:1) [periplasm] -> AMP [cytosol] + H+ [cytosol] + Diphosphate [cytosol] + Tetradecenoyl-CoA (n-C14:1CoA) [cytosol] | several | - | WP_065270623.1 or WP_065272116.1 | -
FACOAE141: Fatty-acid-CoA thioesterase (tetradecenoate) | H2O + Tetradecenoyl-CoA (n-C14:1CoA) -> CoA + H+ + Tetradecenoate (n-C14:1) | cytosol | - | WP_065270289.1 | -
FACOAL160t2pp: Fatty-acid-CoA ligase (hexadecanoate transport via vectoral Co-A coupling) | ATP [cytosol] + CoA [cytosol] + H+ [periplasm] + Hexadecanoate (n-C16:0) [periplasm] -> AMP [cytosol] + H+ [cytosol] + Palmitoyl-CoA (n-C16:0CoA) [cytosol] + Diphosphate [cytosol] | several | - | WP_065270623.1 or WP_065271708.1 or WP_065272116.1 | -
FACOAE160: Fatty-acid-CoA thioesterase (hexadecanoate) | H2O + Palmitoyl-CoA (n-C16:0CoA) -> CoA + H+ + Hexadecanoate (n-C16:0) | cytosol | 3.1.2.22 | WP_065270289.1 | -
FACOAL161t2pp: Fatty-acid-CoA ligase (hexadecenoate transport via vectoral Co-A coupling) | ATP [cytosol] + CoA [cytosol] + H+ [periplasm] + Hexadecenoate (n-C16:1) [periplasm] -> AMP [cytosol] + H+ [cytosol] + Hexadecenoyl-CoA (n-C16:1CoA) [cytosol] + Diphosphate [cytosol] | several | - | WP_065270623.1 or WP_065272116.1 | -
FACOAE161: Fatty-acid-CoA thioesterase (hexadecenoate) | H2O + Hexadecenoyl-CoA (n-C16:1CoA) -> CoA + H+ + Hexadecenoate (n-C16:1) | cytosol | - | WP_065270289.1 | -
FACOAL180t2pp: Fatty-acid-CoA ligase (octadecanoate transport via vectoral Co-A coupling) | ATP [cytosol] + CoA [cytosol] + H+ [periplasm] + Octadecanoate (n-C18:0) [periplasm] -> AMP [cytosol] + H+ [cytosol] + Diphosphate [cytosol] + Stearoyl-CoA (n-C18:0CoA) [cytosol] | several | - | WP_065270623.1 or WP_065272116.1 | -
FACOAE180: Fatty-acid-CoA thioesterase (octadecanoate) | H2O + Stearoyl-CoA (n-C18:0CoA) -> CoA + H+ + Octadecanoate (n-C18:0) | cytosol | 3.1.2.2 | WP_065270289.1 | -
FACOAL181t2pp: Fatty-acid-CoA ligase (octadecenoate transport via vectoral Co-A coupling) | ATP [cytosol] + CoA [cytosol] + H+ [periplasm] + Octadecenoate (n-C18:1) [periplasm] -> AMP [cytosol] + H+ [cytosol] + Octadecenoyl-CoA (n-C18:1CoA) [cytosol] + Diphosphate [cytosol] | several | - | WP_065270623.1 or WP_065272116.1 | -
FACOAE181: Fatty-acid-CoA thioesterase (octadecenoate) | H2O + Octadecenoyl-CoA (n-C18:1CoA) -> CoA + H+ + Octadecenoate (n-C18:1) | cytosol | - | WP_065270289.1 | -
FACOAL60t2pp: Fatty-acid-CoA ligase (hexanoate transport via vectoral Co-A coupling) | ATP [cytosol] + CoA [cytosol] + H+ [periplasm] + Hexanoate (n-C6:0) [periplasm] -> AMP [cytosol] + H+ [cytosol] + Hexanoyl-CoA (n-C6:0CoA) [cytosol] + Diphosphate [cytosol] | several | - | WP_065270623.1 or WP_065271708.1 or WP_065272116.1 | -
FACOAE60: Fatty-acid-CoA thioesterase (hexanoate) | H2O + Hexanoyl-CoA (n-C6:0CoA) -> CoA + H+ + Hexanoate (n-C6:0) | cytosol | - | WP_065270289.1 | -
FACOAL80t2pp: Fatty-acid-CoA ligase (octanoate transport via vectoral Co-A coupling) | ATP [cytosol] + CoA [cytosol] + H+ [periplasm] + Octanoate (n-C8:0) [periplasm] -> AMP [cytosol] + H+ [cytosol] + Octanoyl-CoA (n-C8:0CoA) [cytosol] + Diphosphate [cytosol] | several | - | WP_065270623.1 or WP_065271708.1 or WP_065272116.1 | -
FACOAE80: Fatty-acid-CoA thioesterase (octanoate) | H2O + Octanoyl-CoA (n-C8:0CoA) -> CoA + H+ + Octanoate (n-C8:0) | cytosol | - | WP_065270289.1 | -
G1PACT: Glucosamine-1-phosphate N-acetyltransferase | Acetyl-CoA + D-Glucosamine 1-phosphate -> N-Acetyl-D-glucosamine 1-phosphate + CoA + H+ | cytosol | 2.3.1.157 | WP_065273106.1 | -
UAGDP: UDP-N-acetylglucosamine diphosphorylase | N-Acetyl-D-glucosamine 1-phosphate + H+ + UTP -> Diphosphate + UDP-N-acetyl-D-glucosamine | cytosol | 2.7.7.23 | WP_065273106.1 | -
UAGCVT: UDP-N-acetylglucosamine 1-carboxyvinyltransferase | Phosphoenolpyruvate + UDP-N-acetyl-D-glucosamine -> Phosphate + UDP-N-acetyl-3-O-(1-carboxyvinyl)-D-glucosamine | cytosol | 2.5.1.7 | WP_065272411.1 | -
UAPGR: UDP-N-acetylenolpyruvoylglucosamine reductase | H+ + NADPH + UDP-N-acetyl-3-O-(1-carboxyvinyl)-D-glucosamine -> NADP+ + UDP-N-acetylmuramate | cytosol | 1.3.1.98 | WP_065273052.1 | -
UAMAS: UDP-N-acetylmuramoyl-L-alanine synthetase | L-Alanine + ATP + UDP-N-acetylmuramate -> ADP + H+ + Phosphate + UDP-N-acetylmuramoyl-L-alanine | cytosol | 6.3.2.8 | WP_065273049.1 | -
UAMAGS: UDP-N-acetylmuramoyl-L-alanyl-D-glutamate synthetase | ATP + D-Glutamate + UDP-N-acetylmuramoyl-L-alanine -> ADP + H+ + Phosphate + UDP-N-acetylmuramoyl-L-alanyl-D-glutamate | cytosol | 6.3.2.9 | WP_065273046.1 | -
UAAGDS: UDP-N-acetylmuramoyl-L-alanyl-D-glutamyl-meso-2,6-diaminopimelate synthetase | Meso-2,6-Diaminoheptanedioate + ATP + UDP-N-acetylmuramoyl-L-alanyl-D-glutamate -> ADP + H+ + Phosphate + UDP-N-acetylmuramoyl-L-alanyl-D-gamma-glutamyl-meso-2,6-diaminopimelate | cytosol | 6.3.2.13 | WP_065273043.1 | -
GALUi: UTP-glucose-1-phosphate uridylyltransferase (irreversible) | D-Glucose 1-phosphate + H+ + UTP -> Diphosphate + UDPglucose | cytosol | 2.7.7.9 | WP_065272095.1 | -
GF6PTA: Glutamine-fructose-6-phosphate transaminase | D-Fructose 6-phosphate + L-Glutamine -> D-Glucosamine 6-phosphate + L-Glutamate | cytosol | 2.6.1.16 | WP_065273105.1 | -
PGAMT: Phosphoglucosamine mutase | D-Glucosamine 1-phosphate <-> D-Glucosamine 6-phosphate | cytosol | 5.4.2.10 | - | -
GLUR: Glutamate racemase | D-Glutamate <-> L-Glutamate | cytosol | 5.1.1.3 | WP_065270193.1 | -
MDDCP5ex: Murein D,D-carboxypeptidase (murein5p3p) (periplasm) | H2O + Two linked disacharide pentapeptide and tripeptide murein units (uncrosslinked, middle of chain) -> D-Alanine + Two linked disacharide tetrapeptide and tripeptide murein units (uncrosslinked, middle of chain) | extracellular space | 3.4.16.4 | WP_065271272.1 | -
MI1PP: Myo-inositol 1-phosphatase | H2O + 1D-myo-Inositol 1-phosphate -> Myo-Inositol + Phosphate | cytosol | 3.1.3.25 | WP_065270677.1 or WP_065270777.1 | -
MPTGex: Murein polymerizing transglycosylase | 2 Undecaprenyl-diphospho-N-acetylmuramoyl-(N-acetylglucosamine)-L-ala-D-glu-meso-2,6-diaminopimeloyl-D-ala-D-ala -> 2 H+ + Two linked disacharide pentapeptide murein units (uncrosslinked, middle of chain) + 2 Undecaprenyl diphosphate | extracellular space | - | WP_065271667.1 | -
MCTP1Aex: Murein crosslinking transpeptidase 1A:(A2pm->D-ala) (periplasm) | Two linked disacharide pentapeptide murein units (uncrosslinked, middle of chain) -> D-Alanine + Two disacharide linked murein units, pentapeptide crosslinked tetrapeptide (A2pm->D-ala) (middle of chain) | extracellular space | - | WP_065271667.1 | -
MDDCP1ex: Murein D,D-carboxypeptidase (murein5px4p) (periplasm) | H2O + Two disacharide linked murein units, pentapeptide crosslinked tetrapeptide (A2pm->D-ala) (middle of chain) -> D-Alanine + Two disacharide linked murein units, tetrapeptide corsslinked tetrapeptide (A2pm->D-ala) (middle of chain) | extracellular space | 3.4.16.4 | WP_065271272.1 | -
MCTP1Bex: Murein crosslinking transpeptidase 1B:(A2pm->A2pm) (periplasm) | Two linked disacharide pentapeptide murein units (uncrosslinked, middle of chain) -> D-Alanyl-D-alanine + Two disacharide linked murein units, pentapeptide corsslinked tripeptide (A2pm->A2pm) (middle of chain) | extracellular space | - | WP_065271667.1 | -
MDDCP3ex: Murein D,D-carboxypeptidase (murein5p5p) (periplasm) | H2O + Two linked disacharide pentapeptide murein units (uncrosslinked, middle of chain) -> D-Alanine + Two linked disacharide pentapeptide and tetrapeptide murein units (uncrosslinked, middle of chain) | extracellular space | 3.4.16.4 | WP_065271272.1 | -
MDDCP4ex: Murein D,D-carboxypeptidase (murein5p4p) (periplasm) | H2O + Two linked disacharide pentapeptide and tetrapeptide murein units (uncrosslinked, middle of chain) -> D-Alanine + Two linked disacharide tetrapeptide murein units (uncrosslinked, middle of chain) | extracellular space | 3.4.16.4 | WP_065271272.1 | -
MPTG2ex: Murein polymerizing transglycosylase 2 (three linked units) | Two linked disacharide pentapeptide murein units (uncrosslinked, middle of chain) + Undecaprenyl-diphospho-N-acetylmuramoyl-(N-acetylglucosamine)-L-ala-D-glu-meso-2,6-diaminopimeloyl-D-ala-D-ala -> H+ + Three linked disacharide pentapeptide murein units (uncrosslinked, middle of chain) + Undecaprenyl diphosphate | extracellular space | - | WP_065271667.1 | -
MCTP2Aex: Murein crosslinking transpeptidase 1A:(A2pm->D-ala) (periplasm) | Three linked disacharide pentapeptide murein units (uncrosslinked, middle of chain) -> 2 D-Alanine + Three disacharide linked murein units (pentapeptide crosslinked tetrapeptide (A2pm->D-ala) tetrapeptide corsslinked tetrapeptide (A2pm->D-ala)) (middle of chain) | extracellular space | - | WP_065271667.1 | -
MDDCP2ex: Murein D,D-carboxypeptidase (murein5px4px4p) (periplasm) | H2O + Three disacharide linked murein units (pentapeptide crosslinked tetrapeptide (A2pm->D-ala) tetrapeptide corsslinked tetrapeptide (A2pm->D-ala)) (middle of chain) -> D-Alanine + Three disacharide linked murein units (tetrapeptide crosslinked tetrapeptide (A2pm->D-ala) & tetrapeptide corsslinked tetrapeptide (A2pm->D-ala)) (middle of chain) | extracellular space | 3.4.16.4 | WP_065271272.1 | -
UDCPDPex: Undecaprenyl-diphosphatase (periplasm) | H2O + Undecaprenyl diphosphate -> H+ + Phosphate + Undecaprenyl phosphate | extracellular space | - | WP_065271986.1 | -
UDCPDP: Undecaprenyl-diphosphatase | H2O + Undecaprenyl diphosphate -> H+ + Phosphate + Undecaprenyl phosphate | cytosol | - | WP_065271986.1 | -

Genes: WP_065272318.1, WP_065273432.1, WP_065270419.1, WP_065271262.1, WP_065271432.1, WP_065272488.1, WP_065272957.1, WP_065270264.1, WP_065270418.1, WP_065272316.1, WP_065272917.1, WP_065273244.1, WP_065270954.1, WP_065273053.1, WP_065270165.1, WP_065272315.1, WP_065270289.1, WP_065270623.1, WP_065271708.1, WP_065272116.1, WP_065273106.1, WP_065272095.1, WP_065273105.1, WP_065270193.1, WP_065271667.1, WP_065271272.1, WP_065270677.1, WP_065270777.1, WP_065273045.1, WP_065273043.1, WP_065272411.1, WP_065273048.1, WP_065273046.1, WP_065273049.1, WP_065273052.1, WP_065271986.1, WP_065273044.1